Propanoate metabolism in Staphylococcus aureus subsp aureus IS 3
Subsystem of AGORA2 Staphylococcus aureus subsp aureus IS 3, a genome-scale metabolic model of Staphylococcus aureus subsp aureus IS 3, version 2.01. It holds 5 reactions and 7 genes.

reaction | equation | compartment | EC | gene rule | PMID
Acetoacetyl Coenzyme A:Acetate Coa-Transferase | Acetoacetate + ATP + CoA -> Acetoacetyl-CoA + AMP + Diphosphate | cytosol | 6.2.1.16 | (IS3_RS15035 or IS3_RS12030 or IS3_RS11525) and unknown gene | -
2-Oxobutanoate formate lyase | 2-Oxobutanoate + CoA -> Formate + Propanoyl-CoA | cytosol | 2.3.1.54 | IS3_RS15265 | -
Phosphate acetyltransferase | phosphate + Propanoyl-CoA -> CoA + Propanoyl phosphate | cytosol | 2.3.1.8 | IS3_RS12095 | -
Propionate kinase | ADP + Propanoyl phosphate <-> ATP + Propionate | cytosol | 2.7.2.1 | IS3_RS08445 | -
Acetate Coenzyme A Ligase (ADP-Forming) | ATP + CoA + Propionate -> ADP + phosphate + Propanoyl-CoA | cytosol | 6.2.1.13 | unknown gene and IS3_RS08575 | -

Genes: IS3_RS15035, IS3_RS12030, IS3_RS11525, IS3_RS08575, IS3_RS15265, IS3_RS08445, IS3_RS12095